# Metabolic pathways - Clostridium botulinum A ATCC 19397 (part 2 of 5)
KEGG pathway cba01100
Organism: Clostridium botulinum A ATCC 19397 (Prokaryotes > Bacteria > Clostridia > Clostridium)
Projected from a reference pathway through KEGG orthologs, so not all of it need apply to this organism.

Thiamine salvage pathway, HMP/HET => TMP (module M00899, complete in this genome)
(1) 5-(2-Hydroxyethyl)-4-methylthiazole <=> 4-Methyl-5-(2-phosphooxyethyl)thiazole. ATP + 5-(2-Hydroxyethyl)-4-methylthiazole <=> ADP + 4-Methyl-5-(2-phosphooxyethyl)thiazole (R04448, EC 2.7.1.50). Catalysed by hydroxyethylthiazole kinase: thiM-1 (CLB_0491), thiM-2 (CLB_2193).
(2) New starting compound: 4-Amino-5-hydroxymethyl-2-methylpyrimidine <=> 4-Amino-2-methyl-5-(phosphooxymethyl)pyrimidine. ATP + 4-Amino-5-hydroxymethyl-2-methylpyrimidine <=> ADP + 4-Amino-2-methyl-5-(phosphooxymethyl)pyrimidine (R03471, EC 2.7.1.49). Catalysed by hydroxymethylpyrimidine/phosphomethylpyrimidine kinase: thiD-1 (CLB_0492), thiD-2 (CLB_0813).
(3) 4-Amino-2-methyl-5-(phosphooxymethyl)pyrimidine <=> 4-Amino-5-hydroxymethyl-2-methylpyrimidine diphosphate. ATP + 4-Amino-2-methyl-5-(phosphooxymethyl)pyrimidine <=> ADP + 4-Amino-5-hydroxymethyl-2-methylpyrimidine diphosphate (R04509, EC 2.7.4.7). Catalysed by hydroxymethylpyrimidine/phosphomethylpyrimidine kinase: thiD-1, thiD-2.
(4) 4-Amino-5-hydroxymethyl-2-methylpyrimidine diphosphate + 4-Methyl-5-(2-phosphooxyethyl)thiazole <=> Thiamin monophosphate. 4-Amino-5-hydroxymethyl-2-methylpyrimidine diphosphate + 4-Methyl-5-(2-phosphooxyethyl)thiazole <=> Diphosphate + Thiamin monophosphate (R03223, EC 2.5.1.3). Catalysed by thiamine-phosphate pyrophosphorylase: thiE (CLB_0490).

UDP-Glc biosynthesis, Glc => UDP-Glc (module M00549, complete in this genome)
(1) alpha-D-Glucose <=> alpha-D-Glucose 6-phosphate. Reaction R01786 (CLB_1622), as in step 1 of module M00001.
(2) alpha-D-Glucose 6-phosphate <=> D-Glucose 1-phosphate. D-Glucose 1-phosphate <=> alpha-D-Glucose 6-phosphate (R00959, EC 5.4.2.2). Catalysed by phosphoglucomutase: CLB_3145, CLB_3712.
(3) D-Glucose 1-phosphate <=> UDP-glucose. UTP + D-Glucose 1-phosphate <=> Diphosphate + UDP-glucose (R00289, EC 2.7.7.9). Catalysed by UTP--glucose-1-phosphate uridylyltransferase: galU (CLB_3143).

Phosphatidylethanolamine (PE) biosynthesis, PA => PS => PE (module M00093, complete in this genome)
(1) Phosphatidate <=> CDP-diacylglycerol. CTP + Phosphatidate <=> Diphosphate + CDP-diacylglycerol (R01799, EC 2.7.7.41). Catalysed by phosphatidate cytidylyltransferase: cdsA (CLB_2294).
(2) CDP-diacylglycerol <=> Phosphatidylserine. CDP-diacylglycerol + L-Serine <=> CMP + Phosphatidylserine (R01800, EC 2.7.8.8). Catalysed by CDP-diacylglycerol---serine O-phosphatidyltransferase: pssA (CLB_0239).
(3) Phosphatidylserine <=> Phosphatidylethanolamine. Phosphatidylserine <=> Phosphatidylethanolamine + CO2 (R02055, EC 4.1.1.65). Catalysed by phosphatidylserine decarboxylase: psd (CLB_0034).

Arginine biosynthesis, ornithine => arginine (module M00844, complete in this genome)
(1) Carbamoyl phosphate + L-Ornithine <=> L-Citrulline. Carbamoyl phosphate + L-Ornithine <=> Orthophosphate + L-Citrulline (R01398, EC 2.1.3.3). Catalysed by ornithine carbamoyltransferase: argF (CLB_2534).
(2) L-Citrulline + L-Aspartate <=> N-(L-Arginino)succinate. ATP + L-Citrulline + L-Aspartate <=> AMP + Diphosphate + N-(L-Arginino)succinate (R01954, EC 6.3.4.5). Catalysed by argininosuccinate synthase: argG (CLB_2612).
(3) N-(L-Arginino)succinate <=> L-Arginine + Fumarate. N-(L-Arginino)succinate <=> Fumarate + L-Arginine (R01086, EC 4.3.2.1). Catalysed by argininosuccinate lyase: argH (CLB_2611).

Cysteine biosynthesis, serine => cysteine (module M00021, complete in this genome)
(1) L-Serine <=> O-Acetyl-L-serine. L-Serine + Acetyl-CoA <=> O-Acetyl-L-serine + CoA (R00586, EC 2.3.1.30). Catalysed by serine O-acetyltransferase: cysE (CLB_0247).
(2) O-Acetyl-L-serine + Hydrogen sulfide <=> L-Cysteine. O-Acetyl-L-serine + Hydrogen sulfide <=> L-Cysteine + Acetate (R00897, EC 2.5.1.47). Catalysed by cysteine synthase: cysK-1 (CLB_0246), CLB_0765, cysK-2 (CLB_1210).

GABA biosynthesis, eukaryotes, putrescine => GABA (module M00135, complete in this genome)
(1) Putrescine <=> N-Acetylputrescine. Reaction R01156. No gene is listed for this step.
(2) N-Acetylputrescine <=> N4-Acetylaminobutanal. N-Acetylputrescine + H2O + Oxygen <=> N4-Acetylaminobutanal + Ammonia + Hydrogen peroxide (R04025, EC 1.4.3.4). Catalysed by monoamine oxidase: CLB_1227.
(3) N4-Acetylaminobutanal <=> 4-Acetamidobutanoate. N4-Acetylaminobutanal + NAD+ + H2O <=> 4-Acetamidobutanoate + NADH + H+ (R05050, EC 1.2.1.3). Catalysed by aldehyde dehydrogenase (NAD+): CLB_1139.
(4) 4-Acetamidobutanoate <=> 4-Aminobutanoate. Reaction R01987. No gene is listed for this step.

Phosphate acetyltransferase-acetate kinase pathway, acetyl-CoA => acetate (module M00579, complete in this genome)
(1) Acetyl-CoA <=> Acetyl phosphate. Acetyl-CoA + Orthophosphate <=> CoA + Acetyl phosphate (R00230, EC 2.3.1.8). Catalysed by phosphate acetyltransferase: pta (CLB_2325); putative phosphotransacetylase: CLB_2044.
(2) Acetyl phosphate <=> Acetate. ATP + Acetate <=> ADP + Acetyl phosphate (R00315, EC 2.7.2.1). Catalysed by acetate kinase: ackA (CLB_2324).

UDP-Galf biosynthesis, UDP-Glc => UDP-Galf (module M01004, complete in this genome)
(1) UDP-glucose <=> UDP-alpha-D-galactose (R00291, EC 5.1.3.2). Catalysed by UDP-glucose 4-epimerase: CLB_2038, CLB_2620, galE (CLB_2720).
(2) UDP-alpha-D-galactose <=> UDP-alpha-D-galactofuranose (R00505, EC 5.4.99.9). Catalysed by UDP-galactopyranose mutase: glf (CLB_2626).

Reductive pentose phosphate cycle (Calvin cycle) (module M00165, partly present)
(1) CO2 + D-Ribulose 1,5-bisphosphate <=> 3-Phospho-D-glycerate. Reaction R00024. No gene is listed for this step.
(2) 3-Phospho-D-glycerate <=> 3-Phospho-D-glyceroyl phosphate. Reaction R01512 (pgk), as in step 7 of module M00001.
(3) 3-Phospho-D-glyceroyl phosphate <=> D-Glyceraldehyde 3-phosphate. Reaction R01061 (gap-1, gap-2), as in step 6 of module M00001. Alternatively: Reaction R01063 (gap-2), as in step 6 of module M00001.
(4) D-Glyceraldehyde 3-phosphate <=> Glycerone phosphate. Reaction R01015 (tpiA), as in step 5 of module M00001.
(5) D-Glyceraldehyde 3-phosphate + Glycerone phosphate <=> D-Fructose 1,6-bisphosphate. Reaction R01068 (fba), as in step 4 of module M00001.
(6) D-Fructose 1,6-bisphosphate <=> D-Fructose 6-phosphate. D-Fructose 1,6-bisphosphate + H2O <=> D-Fructose 6-phosphate + Orthophosphate (R00762, EC 3.1.3.11). Catalysed by fructose-1,6-bisphosphatase II: glpX (CLB_2558); fructose-1,6-bisphosphatase III: CLB_0556.
(7) D-Fructose 6-phosphate + D-Glyceraldehyde 3-phosphate <=> D-Erythrose 4-phosphate + D-Xylulose 5-phosphate. Reaction R01067 (CLB_3450, CLB_3451), as in step 1 of module M00007.
(8) D-Erythrose 4-phosphate + Glycerone phosphate <=> Sedoheptulose 1,7-bisphosphate. Sedoheptulose 1,7-bisphosphate <=> Glycerone phosphate + D-Erythrose 4-phosphate (R01829, EC 4.1.2.13). Catalysed by fructose-bisphosphate aldolase, class II: fba.
(9) From the product of step 7: D-Erythrose 4-phosphate + D-Fructose 6-phosphate <=> Sedoheptulose 7-phosphate + D-Glyceraldehyde 3-phosphate. Reaction R08575 (CLB_1321, CLB_2092), as in step 2 of module M00007.
(10) From the product of step 8: Sedoheptulose 1,7-bisphosphate <=> Sedoheptulose 7-phosphate. Reaction R01845. No gene is listed for this step.
(11) Sedoheptulose 7-phosphate + D-Glyceraldehyde 3-phosphate <=> D-Ribose 5-phosphate + D-Xylulose 5-phosphate. Reaction R01641 (CLB_3450, CLB_3451), as in step 3 of module M00007.
(12) D-Ribose 5-phosphate <=> D-Ribulose 5-phosphate. Reaction R01056 (rpiB), as in step 5 of module M00007.
(13) From the product of step 11: D-Xylulose 5-phosphate <=> D-Ribulose 5-phosphate. Reaction R01529 (rpe), as in step 4 of module M00007.
(14) D-Ribulose 5-phosphate <=> D-Ribulose 1,5-bisphosphate. Reaction R01523. No gene is listed for this step.

De novo purine biosynthesis, PRPP + glutamine => IMP (module M00048, partly present)
(1) 5-Phospho-alpha-D-ribose 1-diphosphate + L-Glutamine <=> 5-Phosphoribosylamine. 5-Phosphoribosylamine + Diphosphate + L-Glutamate <=> L-Glutamine + 5-Phospho-alpha-D-ribose 1-diphosphate + H2O (R01072, EC 2.4.2.14). Catalysed by amidophosphoribosyltransferase: purF-1 (CLB_2841), purF-2 (CLB_2875).
(2) 5-Phosphoribosylamine <=> 5'-Phosphoribosylglycinamide. ATP + 5-Phosphoribosylamine + Glycine <=> ADP + Orthophosphate + 5'-Phosphoribosylglycinamide (R04144, EC 6.3.4.13). Catalysed by phosphoribosylamine---glycine ligase: purD (CLB_2837).
(3) 5'-Phosphoribosylglycinamide <=> 5'-Phosphoribosyl-N-formylglycinamide. 10-Formyltetrahydrofolate + 5'-Phosphoribosylglycinamide <=> Tetrahydrofolate + 5'-Phosphoribosyl-N-formylglycinamide (R04325, EC 2.1.2.2). Catalysed by phosphoribosylglycinamide formyltransferase 1: purN (CLB_2839).
(4) 5'-Phosphoribosyl-N-formylglycinamide <=> 2-(Formamido)-N1-(5'-phosphoribosyl)acetamidine. ATP + 5'-Phosphoribosyl-N-formylglycinamide + L-Glutamine + H2O <=> ADP + Orthophosphate + 2-(Formamido)-N1-(5'-phosphoribosyl)acetamidine + L-Glutamate (R04463, EC 6.3.5.3). Catalysed by phosphoribosylformylglycinamidine synthase: CLB_2521.
(5) 2-(Formamido)-N1-(5'-phosphoribosyl)acetamidine <=> Aminoimidazole ribotide. ATP + 2-(Formamido)-N1-(5'-phosphoribosyl)acetamidine <=> ADP + Orthophosphate + Aminoimidazole ribotide (R04208, EC 6.3.3.1). Catalysed by phosphoribosylformylglycinamidine cyclo-ligase: purM (CLB_2840).
(6) Aminoimidazole ribotide <=> 5-Carboxyamino-1-(5-phospho-D-ribosyl)imidazole. Reaction R07404. No gene is listed for this step.
(7) 5-Carboxyamino-1-(5-phospho-D-ribosyl)imidazole <=> 1-(5-Phospho-D-ribosyl)-5-amino-4-imidazolecarboxylate (R07405, EC 5.4.99.18). Catalysed by 5-(carboxyamino)imidazole ribonucleotide mutase: purE (CLB_2843).
(8) 1-(5-Phospho-D-ribosyl)-5-amino-4-imidazolecarboxylate <=> 1-(5'-Phosphoribosyl)-5-amino-4-(N-succinocarboxamide)-imidazole. ATP + 1-(5-Phospho-D-ribosyl)-5-amino-4-imidazolecarboxylate + L-Aspartate <=> ADP + Orthophosphate + 1-(5'-Phosphoribosyl)-5-amino-4-(N-succinocarboxamide)-imidazole (R04591, EC 6.3.2.6). Catalysed by phosphoribosylaminoimidazole-succinocarboxamide synthase: purC (CLB_2842).
(9) 1-(5'-Phosphoribosyl)-5-amino-4-(N-succinocarboxamide)-imidazole <=> 1-(5'-Phosphoribosyl)-5-amino-4-imidazolecarboxamide. 1-(5'-Phosphoribosyl)-5-amino-4-(N-succinocarboxamide)-imidazole <=> Fumarate + 1-(5'-Phosphoribosyl)-5-amino-4-imidazolecarboxamide (R04559, EC 4.3.2.2). Catalysed by adenylosuccinate lyase: purB (CLB_2259).
(10) 1-(5'-Phosphoribosyl)-5-amino-4-imidazolecarboxamide <=> 1-(5'-Phosphoribosyl)-5-formamido-4-imidazolecarboxamide. 10-Formyltetrahydrofolate + 1-(5'-Phosphoribosyl)-5-amino-4-imidazolecarboxamide <=> Tetrahydrofolate + 1-(5'-Phosphoribosyl)-5-formamido-4-imidazolecarboxamide (R04560, EC 2.1.2.3). Catalysed by phosphoribosylaminoimidazolecarboxamide formyltransferase / IMP cyclohydrolase: purH (CLB_2838).
(11) 1-(5'-Phosphoribosyl)-5-formamido-4-imidazolecarboxamide <=> IMP. IMP + H2O <=> 1-(5'-Phosphoribosyl)-5-formamido-4-imidazolecarboxamide (R01127, EC 3.5.4.10). Catalysed by phosphoribosylaminoimidazolecarboxamide formyltransferase / IMP cyclohydrolase: purH.

Tetrahydrofolate biosynthesis, GTP => THF (module M00126, partly present)
(1) GTP <=> Formamidopyrimidine nucleoside triphosphate. GTP + H2O <=> Formamidopyrimidine nucleoside triphosphate (R00428, EC 3.5.4.16). Catalysed by GTP cyclohydrolase IA: folE (CLB_1577).
(2) Formamidopyrimidine nucleoside triphosphate <=> 2,5-Diaminopyrimidine nucleoside triphosphate. Formamidopyrimidine nucleoside triphosphate + H2O <=> 2,5-Diaminopyrimidine nucleoside triphosphate + Formate (R05046, EC 3.5.4.16). Catalysed by GTP cyclohydrolase IA: folE.
(3) 2,5-Diaminopyrimidine nucleoside triphosphate <=> 2,5-Diamino-6-(5'-triphosphoryl-3',4'-trihydroxy-2'-oxopentyl)-amino-4-oxopyrimidine (R05048, EC 3.5.4.16). Catalysed by GTP cyclohydrolase IA: folE.
(4) 2,5-Diamino-6-(5'-triphosphoryl-3',4'-trihydroxy-2'-oxopentyl)-amino-4-oxopyrimidine <=> 7,8-Dihydroneopterin 3'-triphosphate. 7,8-Dihydroneopterin 3'-triphosphate + H2O <=> 2,5-Diamino-6-(5'-triphosphoryl-3',4'-trihydroxy-2'-oxopentyl)-amino-4-oxopyrimidine (R04639, EC 3.5.4.16). Catalysed by GTP cyclohydrolase IA: folE.
(5) 7,8-Dihydroneopterin 3'-triphosphate <=> Dihydroneopterin phosphate. Reaction R04638. No gene is listed for this step.
(6) Dihydroneopterin phosphate <=> 7,8-Dihydroneopterin. Reaction R04621. No gene is listed for this step.
(7) 7,8-Dihydroneopterin <=> 6-(Hydroxymethyl)-7,8-dihydropterin. 7,8-Dihydroneopterin <=> Glycolaldehyde + 6-(Hydroxymethyl)-7,8-dihydropterin (R03504, EC 4.1.2.25). Catalysed by dihydroneopterin aldolase / 2-amino-4-hydroxy-6-hydroxymethyldihydropteridine diphosphokinase: folK (CLB_0871).
(8) 6-(Hydroxymethyl)-7,8-dihydropterin <=> 6-Hydroxymethyl-7,8-dihydropterin diphosphate. ATP + 6-(Hydroxymethyl)-7,8-dihydropterin <=> AMP + 6-Hydroxymethyl-7,8-dihydropterin diphosphate (R03503, EC 2.7.6.3). Catalysed by 2-amino-4-hydroxy-6-hydroxymethyldihydropteridine diphosphokinase: folK.
(9) From the product of step 7: 6-(Hydroxymethyl)-7,8-dihydropterin <=> Dihydropteroate. 6-(Hydroxymethyl)-7,8-dihydropterin + 4-Aminobenzoate <=> Dihydropteroate + H2O (R03066, EC 2.5.1.15). Catalysed by dihydropteroate synthase: folP (CLB_0869).
(10) From the product of step 8: 6-Hydroxymethyl-7,8-dihydropterin diphosphate <=> Dihydropteroate. 6-Hydroxymethyl-7,8-dihydropterin diphosphate + 4-Aminobenzoate <=> Diphosphate + Dihydropteroate (R03067, EC 2.5.1.15). Catalysed by dihydropteroate synthase: folP.
(11) Dihydropteroate <=> Dihydrofolate. ATP + Dihydropteroate + L-Glutamate <=> ADP + Orthophosphate + Dihydrofolate (R02237, EC 6.3.2.12, 6.3.2.17). Catalysed by dihydrofolate synthase / folylpolyglutamate synthase: folC (CLB_3198).
(12) Dihydrofolate <=> Tetrahydrofolate. Reaction R00936 or R00939. No gene is listed for this step.

Lysine biosynthesis, succinyl-DAP pathway, aspartate => lysine (module M00016, partly present)
(1) L-Aspartate <=> 4-Phospho-L-aspartate. Reaction R00480 (CLB_1657, dapG, lysC), as in step 1 of module M00018.
(2) 4-Phospho-L-aspartate <=> L-Aspartate 4-semialdehyde. Reaction R02291 (asd), as in step 2 of module M00018.
(3) L-Aspartate 4-semialdehyde <=> (2S,4S)-4-Hydroxy-2,3,4,5-tetrahydrodipicolinate. L-Aspartate 4-semialdehyde + Pyruvate <=> (2S,4S)-4-Hydroxy-2,3,4,5-tetrahydrodipicolinate + H2O (R10147, EC 4.3.3.7). Catalysed by 4-hydroxy-tetrahydrodipicolinate synthase: dapA (CLB_3187).
(4) (2S,4S)-4-Hydroxy-2,3,4,5-tetrahydrodipicolinate <=> 2,3,4,5-Tetrahydrodipicolinate. 2,3,4,5-Tetrahydrodipicolinate + NAD+ + H2O <=> (2S,4S)-4-Hydroxy-2,3,4,5-tetrahydrodipicolinate + NADH + H+ (R04198, EC 1.17.1.8). Catalysed by 4-hydroxy-tetrahydrodipicolinate reductase: dapB_1 (CLB_0833), dapB_2 (CLB_3188). Alternatively: 2,3,4,5-Tetrahydrodipicolinate + NADP+ + H2O <=> (2S,4S)-4-Hydroxy-2,3,4,5-tetrahydrodipicolinate + NADPH + H+ (R04199, EC 1.17.1.8). Catalysed by 4-hydroxy-tetrahydrodipicolinate reductase: dapB_1, dapB_2.
(5) 2,3,4,5-Tetrahydrodipicolinate <=> N-Succinyl-2-L-amino-6-oxoheptanedioate. Succinyl-CoA + 2,3,4,5-Tetrahydrodipicolinate + H2O <=> CoA + N-Succinyl-2-L-amino-6-oxoheptanedioate (R04365, EC 2.3.1.117). Catalysed by 2,3,4,5-tetrahydropyridine-2,6-dicarboxylate N-succinyltransferase: CLB_3191.
(6) N-Succinyl-2-L-amino-6-oxoheptanedioate <=> N-Succinyl-LL-2,6-diaminoheptanedioate. Reaction R04475. No gene is listed for this step.
(7) N-Succinyl-LL-2,6-diaminoheptanedioate <=> LL-2,6-Diaminoheptanedioate. N-Succinyl-LL-2,6-diaminoheptanedioate + H2O <=> Succinate + LL-2,6-Diaminoheptanedioate (R02734, EC 3.5.1.18). Catalysed by succinyl-diaminopimelate desuccinylase: CLB_3401.
(8) LL-2,6-Diaminoheptanedioate <=> meso-2,6-Diaminoheptanedioate (R02735, EC 5.1.1.7). Catalysed by diaminopimelate epimerase: dapF (CLB_1849).
(9) meso-2,6-Diaminoheptanedioate <=> L-Lysine. meso-2,6-Diaminoheptanedioate <=> L-Lysine + CO2 (R00451, EC 4.1.1.20). Catalysed by diaminopimelate decarboxylase: lysA (CLB_3394).

Cobalamin biosynthesis, cobyrinate a,c-diamide => cobalamin (module M00122, partly present)
(1) Cob(II)yrinate a,c diamide <=> Adenosyl cobyrinate a,c diamide. 2 ATP + 2 Cob(II)yrinate a,c diamide + [Reduced NADPH---hemoprotein reductase] <=> 2 Triphosphate + 2 Adenosyl cobyrinate a,c diamide + [Oxidized NADPH---hemoprotein reductase] (R12184, EC 2.5.1.17). Catalysed by cob(I)alamin adenosyltransferase: cobO (CLB_0996).
(2) Adenosyl cobyrinate a,c diamide <=> Adenosyl cobyrinate hexaamide. Adenosyl cobyrinate a,c diamide + 4 L-Glutamine + 4 ATP + 4 H2O <=> Adenosyl cobyrinate hexaamide + 4 L-Glutamate + 4 Orthophosphate + 4 ADP (R05225, EC 6.3.5.10). Catalysed by adenosylcobyric acid synthase: cobQ (CLB_0954).
(3) Adenosyl cobyrinate hexaamide <=> Adenosyl cobinamide. ATP + Adenosyl cobyrinate hexaamide + (R)-1-Aminopropan-2-ol <=> ADP + Orthophosphate + Adenosyl cobinamide (R07302, EC 6.3.1.10). Catalysed by adenosylcobinamide-phosphate synthase: cobD (CLB_0955).
(4) Adenosyl cobinamide <=> Adenosyl cobinamide phosphate. Adenosyl cobinamide + ATP <=> Adenosyl cobinamide phosphate + ADP (R05221, EC 2.7.1.156). Catalysed by adenosylcobinamide kinase / adenosylcobinamide-phosphate guanylyltransferase: cobU (CLB_0950). Alternatively: Adenosyl cobinamide + GTP <=> Adenosyl cobinamide phosphate + GDP (R06558, EC 2.7.1.156). Catalysed by adenosylcobinamide kinase / adenosylcobinamide-phosphate guanylyltransferase: cobU.
Alternative to steps 3-4: Adenosyl cobyrinate hexaamide <=> Adenosyl cobinamide phosphate. Adenosyl cobyrinate hexaamide + D-1-Aminopropan-2-ol O-phosphate + ATP <=> Adenosyl cobinamide phosphate + ADP + Orthophosphate (R06529, EC 6.3.1.10). Catalysed by adenosylcobinamide-phosphate synthase: cobD.
(5) Adenosyl cobinamide phosphate <=> Adenosine-GDP-cobinamide. Adenosyl cobinamide phosphate + GTP <=> Adenosine-GDP-cobinamide + Diphosphate (R05222, EC 2.7.7.62). Catalysed by adenosylcobinamide kinase / adenosylcobinamide-phosphate guanylyltransferase: cobU.
(6) New starting compound: Dimethylbenzimidazole <=> N1-(5-Phospho-alpha-D-ribosyl)-5,6-dimethylbenzimidazole. Reaction R04148. No gene is listed for this step.
(7) N1-(5-Phospho-alpha-D-ribosyl)-5,6-dimethylbenzimidazole <=> alpha-Ribazole. N1-(5-Phospho-alpha-D-ribosyl)-5,6-dimethylbenzimidazole + H2O <=> alpha-Ribazole + Orthophosphate (R04594, EC 3.1.3.73). Catalysed by alpha-ribazole phosphatase: cobC (CLB_0860).
(8) Adenosine-GDP-cobinamide + alpha-Ribazole <=> Cobamide coenzyme. Cobamide coenzyme + GMP <=> Adenosine-GDP-cobinamide + alpha-Ribazole (R05223, EC 2.7.8.26). Catalysed by adenosylcobinamide-GDP ribazoletransferase: cobS (CLB_0862).

Riboflavin biosynthesis, plants and bacteria, GTP => riboflavin/FMN/FAD (module M00125, partly present)
(1) GTP <=> 2,5-Diamino-6-(5-phospho-D-ribosylamino)pyrimidin-4(3H)-one. GTP + 4 H2O <=> Formate + 2,5-Diamino-6-(5-phospho-D-ribosylamino)pyrimidin-4(3H)-one + 2 Orthophosphate (R00425, EC 3.5.4.25). Catalysed by 3,4-dihydroxy 2-butanone 4-phosphate synthase / GTP cyclohydrolase II: ribAB (CLB_2830).
(2) 2,5-Diamino-6-(5-phospho-D-ribosylamino)pyrimidin-4(3H)-one <=> 5-Amino-6-(5'-phosphoribosylamino)uracil. 2,5-Diamino-6-(5-phospho-D-ribosylamino)pyrimidin-4(3H)-one + H2O <=> 5-Amino-6-(5'-phosphoribosylamino)uracil + Ammonia (R03459, EC 3.5.4.26). Catalysed by diaminohydroxyphosphoribosylaminopyrimidine deaminase / 5-amino-6-(5-phosphoribosylamino)uracil reductase: ribD (CLB_2832).
(3) 5-Amino-6-(5'-phosphoribosylamino)uracil <=> 5-Amino-6-(5'-phospho-D-ribitylamino)uracil. 5-Amino-6-(5'-phospho-D-ribitylamino)uracil + NADP+ <=> 5-Amino-6-(5'-phosphoribosylamino)uracil + NADPH + H+ (R03458, EC 1.1.1.193). Catalysed by diaminohydroxyphosphoribosylaminopyrimidine deaminase / 5-amino-6-(5-phosphoribosylamino)uracil reductase: ribD.
(4) 5-Amino-6-(5'-phospho-D-ribitylamino)uracil <=> 5-Amino-6-(1-D-ribitylamino)uracil. Reaction R07280. No gene is listed for this step.
(5) New starting compound: D-Ribulose 5-phosphate <=> L-3,4-Dihydroxybutan-2-one 4-phosphate. D-Ribulose 5-phosphate <=> L-3,4-Dihydroxybutan-2-one 4-phosphate + Formate (R07281, EC 4.1.99.12). Catalysed by 3,4-dihydroxy 2-butanone 4-phosphate synthase: ribB (CLB_2882); 3,4-dihydroxy 2-butanone 4-phosphate synthase / GTP cyclohydrolase II: ribAB.
(6) 5-Amino-6-(1-D-ribitylamino)uracil + L-3,4-Dihydroxybutan-2-one 4-phosphate <=> 6,7-Dimethyl-8-(D-ribityl)lumazine. 5-Amino-6-(1-D-ribitylamino)uracil + L-3,4-Dihydroxybutan-2-one 4-phosphate <=> 6,7-Dimethyl-8-(D-ribityl)lumazine + 2 H2O + Orthophosphate (R04457, EC 2.5.1.78). Catalysed by 6,7-dimethyl-8-ribityllumazine synthase: ribH (CLB_2829).
(7) 6,7-Dimethyl-8-(D-ribityl)lumazine <=> Riboflavin. 2 6,7-Dimethyl-8-(D-ribityl)lumazine <=> Riboflavin + 5-Amino-6-(1-D-ribitylamino)uracil (R00066, EC 2.5.1.9). Catalysed by riboflavin synthase: ribE (CLB_2831).
(8) Riboflavin <=> FMN. ATP + Riboflavin <=> ADP + FMN (R00549, EC 2.7.1.26). Catalysed by riboflavin kinase / FMN adenylyltransferase: ribF (CLB_2278).
(9) FMN <=> FAD. ATP + FMN <=> Diphosphate + FAD (R00161, EC 2.7.7.2). Catalysed by riboflavin kinase / FMN adenylyltransferase: ribF.

Citrate cycle (TCA cycle, Krebs cycle) (module M00009, partly present)
(1) Acetyl-CoA + Oxaloacetate <=> Citrate. Reaction R00351 (CLB_0450), as in step 1 of module M00010.
(2) Citrate <=> Isocitrate. Reaction R01325 (CLB_0451), as in step 2 of module M00010. Then: Reaction R01900 (CLB_0451), as in step 2 of module M00010. Alternatively: Reaction R01324 (CLB_0451), as in step 2 of module M00010.
(3) Isocitrate <=> 2-Oxoglutarate. Reaction R00709 (CLB_0452), as in step 3 of module M00010.
(4) 2-Oxoglutarate + Enzyme N6-(lipoyl)lysine => [Dihydrolipoyllysine-residue succinyltransferase] S-succinyldihydrolipoyllysine. Reaction R00621 then R03316 or R01700. No gene is listed for this step.
(5) [Dihydrolipoyllysine-residue succinyltransferase] S-succinyldihydrolipoyllysine => Succinyl-CoA + Enzyme N6-(dihydrolipoyl)lysine. Reaction R02570. No gene is listed for this step.
(6) Enzyme N6-(dihydrolipoyl)lysine <=> Enzyme N6-(lipoyl)lysine. Reaction R07618 (CLB_0739, acoL), as in step 4 of module M00307.
Alternative to steps 4-5: 2-Oxoglutarate <=> Succinyl-CoA. 2 Reduced ferredoxin + Succinyl-CoA + CO2 + 2 H+ <=> 2 Oxidized ferredoxin + 2-Oxoglutarate + CoA (R01197, EC 1.2.7.11, 1.2.7.3). Catalysed by 2-oxoglutarate/2-oxoacid ferredoxin oxidoreductase subunit alpha: CLB_3479; 2-oxoglutarate ferredoxin oxidoreductase subunit delta: CLB_3480.
(7) Succinyl-CoA <=> Succinate. Reaction R00405 or R00432 or R00727 or R10343. No gene is listed for this step.
(8) Succinate <=> Fumarate. Reaction R02164. No gene is listed for this step.
(9) Fumarate <=> (S)-Malate. (S)-Malate <=> Fumarate + H2O (R01082, EC 4.2.1.2). Catalysed by fumarate hydratase subunit alpha: CLB_3498; fumarate hydratase subunit beta: CLB_3497.
(10) (S)-Malate <=> Oxaloacetate. Reaction R00342 or R00361. No gene is listed for this step.

Methionine biosynthesis, aspartate => homoserine => methionine (module M00017, partly present)
(1) L-Aspartate <=> 4-Phospho-L-aspartate. Reaction R00480 (CLB_1657, dapG, lysC), as in step 1 of module M00018.
(2) 4-Phospho-L-aspartate <=> L-Aspartate 4-semialdehyde. Reaction R02291 (asd), as in step 2 of module M00018.
(3) L-Aspartate 4-semialdehyde <=> L-Homoserine. Reaction R01773 (hom-1, hom-2), as in step 3 of module M00018. Alternatively: Reaction R01775 (hom-1, hom-2), as in step 3 of module M00018.
(4) L-Homoserine <=> O-Succinyl-L-homoserine. Succinyl-CoA + L-Homoserine <=> CoA + O-Succinyl-L-homoserine (R01777, EC 2.3.1.46). Catalysed by homoserine O-succinyltransferase/O-acetyltransferase: metA (CLB_1811).
(5) O-Succinyl-L-homoserine <=> L-Cystathionine. Reaction R03260. No gene is listed for this step.
(6) From the product of step 3: L-Homoserine <=> O-Phospho-L-homoserine. Reaction R01771 (thrB), as in step 4 of module M00018.
(7) O-Phospho-L-homoserine <=> L-Cystathionine. Reaction R13363. No gene is listed for this step.
(8) L-Cystathionine <=> L-Homocysteine. L-Cystathionine + H2O <=> L-Homocysteine + Ammonia + Pyruvate (R01286, EC 4.4.1.13). Catalysed by cysteine-S-conjugate beta-lyase: metC (CLB_0767); cysteine-S-conjugate beta-lyase: CLB_1425, CLB_1902.
(9) L-Homocysteine <=> L-Methionine. 5-Methyltetrahydrofolate + L-Homocysteine <=> Tetrahydrofolate + L-Methionine (R00946, EC 2.1.1.13). Catalysed by 5-methyltetrahydrofolate--homocysteine methyltransferase: CLB_1641.

C5 isoprenoid biosynthesis, non-mevalonate pathway (module M00096, partly present)
(1) D-Glyceraldehyde 3-phosphate + Pyruvate <=> 1-Deoxy-D-xylulose 5-phosphate. Pyruvate + D-Glyceraldehyde 3-phosphate <=> 1-Deoxy-D-xylulose 5-phosphate + CO2 (R05636, EC 2.2.1.7). Catalysed by 1-deoxy-D-xylulose-5-phosphate synthase: dxs (CLB_1818).
(2) 1-Deoxy-D-xylulose 5-phosphate <=> 2-C-Methyl-D-erythritol 4-phosphate. 2-C-Methyl-D-erythritol 4-phosphate + NADP+ <=> 1-Deoxy-D-xylulose 5-phosphate + NADPH + H+ (R05688, EC 1.1.1.267). Catalysed by 1-deoxy-D-xylulose-5-phosphate reductoisomerase: dxr (CLB_2290).
(3) 2-C-Methyl-D-erythritol 4-phosphate <=> 4-(Cytidine 5'-diphospho)-2-C-methyl-D-erythritol. 2-C-Methyl-D-erythritol 4-phosphate + CTP <=> 4-(Cytidine 5'-diphospho)-2-C-methyl-D-erythritol + Diphosphate (R05633, EC 2.7.7.60). Catalysed by 2-C-methyl-D-erythritol 4-phosphate cytidylyltransferase: ispD (CLB_3564).
(4) 4-(Cytidine 5'-diphospho)-2-C-methyl-D-erythritol <=> 2-Phospho-4-(cytidine 5'-diphospho)-2-C-methyl-D-erythritol. 4-(Cytidine 5'-diphospho)-2-C-methyl-D-erythritol + ATP <=> 2-Phospho-4-(cytidine 5'-diphospho)-2-C-methyl-D-erythritol + ADP (R05634, EC 2.7.1.148). Catalysed by 4-diphosphocytidyl-2-C-methyl-D-erythritol kinase: ispE (CLB_0157).
(5) 2-Phospho-4-(cytidine 5'-diphospho)-2-C-methyl-D-erythritol <=> 2-C-Methyl-D-erythritol 2,4-cyclodiphosphate. 2-Phospho-4-(cytidine 5'-diphospho)-2-C-methyl-D-erythritol <=> 2-C-Methyl-D-erythritol 2,4-cyclodiphosphate + CMP (R05637, EC 4.6.1.12). Catalysed by 2-C-methyl-D-erythritol 2,4-cyclodiphosphate synthase: ispF (CLB_0102).
(6) 2-C-Methyl-D-erythritol 2,4-cyclodiphosphate <=> 1-Hydroxy-2-methyl-2-butenyl 4-diphosphate. 2-C-Methyl-D-erythritol 2,4-cyclodiphosphate + 2 Reduced ferredoxin <=> 1-Hydroxy-2-methyl-2-butenyl 4-diphosphate + H2O + 2 Oxidized ferredoxin (R08689, EC 1.17.7.1). Catalysed by (E)-4-hydroxy-3-methylbut-2-enyl-diphosphate synthase: ispG (CLB_2288). Alternatively: 1-Hydroxy-2-methyl-2-butenyl 4-diphosphate + H2O + Oxidized flavodoxin <=> 2-C-Methyl-D-erythritol 2,4-cyclodiphosphate + Reduced flavodoxin (R10859, EC 1.17.7.3). Catalysed by (E)-4-hydroxy-3-methylbut-2-enyl-diphosphate synthase: ispG.
(7) 1-Hydroxy-2-methyl-2-butenyl 4-diphosphate <=> Isopentenyl diphosphate. 1-Hydroxy-2-methyl-2-butenyl 4-diphosphate + 2 Reduced ferredoxin + 2 H+ <=> Isopentenyl diphosphate + 2 Oxidized ferredoxin + H2O (R05884, EC 1.17.7.4). Catalysed by 4-hydroxy-3-methylbut-2-en-1-yl diphosphate reductase: CLB_1742.
(8) Isopentenyl diphosphate <=> Dimethylallyl diphosphate. Reaction R01123. No gene is listed for this step.

Cobalamin biosynthesis, aerobic, uroporphyrinogen III => precorrin 2 => cobyrinate a,c-diamide (module M00925, partly present)
(1) Uroporphyrinogen III <=> Precorrin 2. Reaction R03194 (cobA_hemD), as in step 1 of module M00924.
(2) Precorrin 2 <=> Precorrin 3A. S-Adenosyl-L-methionine + Precorrin 2 <=> S-Adenosyl-L-homocysteine + Precorrin 3A + H+ (R03948, EC 2.1.1.130). Catalysed by precorrin-2/cobalt-factor-2 C20-methyltransferase: cobI.
(3) Precorrin 3A <=> Precorrin 3B. Reaction R05217. No gene is listed for this step.
(4) Precorrin 3B <=> Precorrin 4. S-Adenosyl-L-methionine + Precorrin 3B <=> S-Adenosyl-L-homocysteine + Precorrin 4 (R05180, EC 2.1.1.131). Catalysed by precorrin-3B C17-methyltransferase / cobalt-factor III methyltransferase: cobJ.
(5) Precorrin 4 <=> Precorrin 5. S-Adenosyl-L-methionine + Precorrin 4 <=> S-Adenosyl-L-homocysteine + Precorrin 5 (R05181, EC 2.1.1.133). Catalysed by precorrin-4/cobalt-precorrin-4 C11-methyltransferase: cobM.
(6) Precorrin 5 <=> Precorrin 6X. Reaction R05219. No gene is listed for this step.
(7) Precorrin 6X <=> Precorrin 6Y. Precorrin 6Y + NADP+ <=> Precorrin 6X + NADPH + H+ (R05150, EC 1.3.1.54). Catalysed by precorrin-6A/cobalt-precorrin-6A reductase: cobK.
(8) Precorrin 6Y <=> Precorrin 8X. Reaction R05149. No gene is listed for this step.
(9) Precorrin 8X <=> Hydrogenobyrinate (R05177, EC 5.4.99.61). Catalysed by precorrin-8X/cobalt-precorrin-8 methylmutase: cobH.
(10) Hydrogenobyrinate <=> Hydrogenobyrinate a,c diamide. Hydrogenobyrinate + 2 L-Glutamine + 2 ATP + 2 H2O <=> Hydrogenobyrinate a,c diamide + 2 Orthophosphate + 2 L-Glutamate + 2 ADP (R05224, EC 6.3.5.9). Catalysed by cobyrinic acid a,c-diamide synthase: cobB.
(11) Hydrogenobyrinate a,c diamide <=> Cob(II)yrinate a,c diamide. Reaction R05227. No gene is listed for this step.

PreQ1 biosynthesis, GTP => 7-Aminomethyl-7-deazaguanine (module M00988, partly present)
(1) GTP <=> Formamidopyrimidine nucleoside triphosphate. Reaction R00428 (folE), as in step 1 of module M00126.
(2) Formamidopyrimidine nucleoside triphosphate <=> 2,5-Diaminopyrimidine nucleoside triphosphate. Reaction R05046 (folE), as in step 2 of module M00126.
(3) 2,5-Diaminopyrimidine nucleoside triphosphate <=> 2,5-Diamino-6-(5'-triphosphoryl-3',4'-trihydroxy-2'-oxopentyl)-amino-4-oxopyrimidine. Reaction R05048 (folE), as in step 3 of module M00126.
(4) 2,5-Diamino-6-(5'-triphosphoryl-3',4'-trihydroxy-2'-oxopentyl)-amino-4-oxopyrimidine <=> 7,8-Dihydroneopterin 3'-triphosphate. Reaction R04639 (folE), as in step 4 of module M00126.
(5) 7,8-Dihydroneopterin 3'-triphosphate <=> 6-Carboxy-5,6,7,8-tetrahydropterin. 7,8-Dihydroneopterin 3'-triphosphate + H2O <=> 6-Carboxy-5,6,7,8-tetrahydropterin + Acetaldehyde + Triphosphate (R09959, EC 4.1.2.50). Catalysed by 6-pyruvoyltetrahydropterin/6-carboxytetrahydropterin synthase: queD (CLB_0868), queD (CLB_1575).
(6) 6-Carboxy-5,6,7,8-tetrahydropterin <=> 7-Carboxy-7-carbaguanine. 6-Carboxy-5,6,7,8-tetrahydropterin <=> 7-Carboxy-7-carbaguanine + Ammonia (R10002, EC 4.3.99.3). Catalysed by 7-carboxy-7-deazaguanine synthase: CLB_1576.
(7) 7-Carboxy-7-carbaguanine <=> 7-Cyano-7-carbaguanine. 2 ATP + Ammonia + 7-Carboxy-7-carbaguanine <=> 2 AMP + 2 Diphosphate + 7-Cyano-7-carbaguanine (R09978, EC 6.3.4.20). Catalysed by 7-cyano-7-deazaguanine synthase: CLB_1578.
(8) 7-Cyano-7-carbaguanine <=> 7-Aminomethyl-7-carbaguanine. Reaction R07605. No gene is listed for this step.

Shikimate pathway, phosphoenolpyruvate + erythrose-4P => chorismate (module M00022, partly present)
(1) Phosphoenolpyruvate + D-Erythrose 4-phosphate <=> 2-Dehydro-3-deoxy-D-arabino-heptonate 7-phosphate. Phosphoenolpyruvate + D-Erythrose 4-phosphate + H2O <=> 2-Dehydro-3-deoxy-D-arabino-heptonate 7-phosphate + Orthophosphate (R01826, EC 2.5.1.54). Catalysed by 3-deoxy-7-phosphoheptulonate synthase: aroF (CLB_1497).
(2) 2-Dehydro-3-deoxy-D-arabino-heptonate 7-phosphate <=> 3-Dehydroquinate. 2-Dehydro-3-deoxy-D-arabino-heptonate 7-phosphate <=> 3-Dehydroquinate + Orthophosphate (R03083, EC 4.2.3.4). Catalysed by 3-dehydroquinate synthase: aroB (CLB_1495), CLB_2084.
(3) 3-Dehydroquinate <=> 3-Dehydroshikimate. 3-Dehydroquinate <=> 3-Dehydroshikimate + H2O (R03084, EC 4.2.1.10). Catalysed by 3-dehydroquinate dehydratase II: aroQ (CLB_1835).
(4) 3-Dehydroshikimate <=> Shikimate. Reaction R02413. No gene is listed for this step.
(5) Shikimate <=> Shikimate 3-phosphate. ATP + Shikimate <=> ADP + Shikimate 3-phosphate (R02412, EC 2.7.1.71). Catalysed by shikimate kinase: aroK (CLB_1836).
(6) Shikimate 3-phosphate <=> 5-O-(1-Carboxyvinyl)-3-phosphoshikimate. Phosphoenolpyruvate + Shikimate 3-phosphate <=> Orthophosphate + 5-O-(1-Carboxyvinyl)-3-phosphoshikimate (R03460, EC 2.5.1.19). Catalysed by 3-phosphoshikimate 1-carboxyvinyltransferase: aroA (CLB_1498).
(7) 5-O-(1-Carboxyvinyl)-3-phosphoshikimate <=> Chorismate. 5-O-(1-Carboxyvinyl)-3-phosphoshikimate <=> Chorismate + Orthophosphate (R01714, EC 4.2.3.5). Catalysed by chorismate synthase: aroC (CLB_3040).

De novo pyrimidine biosynthesis, glutamine (+ PRPP) => UMP (module M00051, partly present)
(1) L-Glutamine <=> Carbamoyl phosphate. 2 ATP + L-Glutamine + HCO3- + H2O <=> 2 ADP + Orthophosphate + L-Glutamate + Carbamoyl phosphate (R00575, EC 6.3.5.5). Catalysed by carbamoyl-phosphate synthase large subunit: CLB_2664.
(2) Carbamoyl phosphate <=> N-Carbamoyl-L-aspartate. Carbamoyl phosphate + L-Aspartate <=> Orthophosphate + N-Carbamoyl-L-aspartate (R01397, EC 2.1.3.2). Catalysed by aspartate carbamoyltransferase catalytic subunit: pyrB (CLB_3278); aspartate carbamoyltransferase regulatory subunit: pyrI (CLB_3277).
(3) N-Carbamoyl-L-aspartate <=> (S)-Dihydroorotate. (S)-Dihydroorotate + H2O <=> N-Carbamoyl-L-aspartate (R01993, EC 3.5.2.3). Catalysed by dihydroorotase: pyrC (CLB_3276).
(4) (S)-Dihydroorotate <=> Orotate. (S)-Dihydroorotate + NAD+ <=> Orotate + H+ + NADH (R01869, EC 1.3.1.14). Catalysed by dihydroorotate dehydrogenase electron transfer subunit: pyrK (CLB_3274); dihydroorotate dehydrogenase (NAD+) catalytic subunit: pyrD (CLB_3273).
(5) Orotate + 5-Phospho-alpha-D-ribose 1-diphosphate <=> Orotidine 5'-phosphate. Orotidine 5'-phosphate + Diphosphate <=> Orotate + 5-Phospho-alpha-D-ribose 1-diphosphate (R01870, EC 2.4.2.10). Catalysed by orotate phosphoribosyltransferase: pyrE (CLB_3272).
(6) Orotidine 5'-phosphate <=> UMP. Orotidine 5'-phosphate <=> UMP + CO2 (R00965, EC 4.1.1.23). Catalysed by orotidine-5'-phosphate decarboxylase: pyrF (CLB_3275).

Heme biosynthesis, plants and bacteria, glutamate => heme (module M00121, partly present)
(1) L-Glutamate <=> L-Glutamyl-tRNA(Glu). tRNA(Glu) + L-Glutamate + ATP <=> L-Glutamyl-tRNA(Glu) + Diphosphate + AMP (R05578, EC 6.1.1.17, 6.1.1.24). Catalysed by glutamyl-tRNA synthetase: gltX (CLB_1134).
